One subsystem of R_gnavus (DriesClose/Validation-PaRMMoSaHN), a genome-scale metabolic model of an organism or community that the file does not name: 5 reactions and 3 genes.

1. L-arogenate hydro-lyase (decarboxylating; L-phenylalanine-forming), EC 4.2.1.51
   H+ + Pretyrosine => H2O + CO2 + L-Phenylalanine  (cytosol)
   Genes: BPNJPA_08455
   KEGG R00691; MetaNetX MNXR95958

2. Chorismate pyruvatemutase, EC 5.4.99.5
   Chorismate => Prephenate  (cytosol)
   Genes: BPNJPA_08455
   KEGG R01715; MetaNetX MNXR96708

3. prephenate hydro-lyase (decarboxylating; phenylpyruvate-forming), EC 4.2.1.51
   H+ + Prephenate => H2O + CO2 + Phenylpyruvate  (cytosol)
   Genes: BPNJPA_08455
   MetaNetX MNXR103123

4. L-arogenate:2-oxoglutarate aminotransferase, EC 2.6.1.78
   Oxaloacetate + Pretyrosine <=> L-Aspartate + Prephenate  (cytosol)
   Genes: BPNJPA_09290 or BPNJPA_14310
   KEGG R01731; MetaNetX MNXR107146

5. L-arogenate:2-oxoglutarate aminotransferase, EC 2.6.1.79
   2-Oxoglutarate + Pretyrosine <=> L-Glutamate + Prephenate  (cytosol)
   Genes: BPNJPA_14310
   KEGG R07276; MetaNetX MNXR110959

Genes: BPNJPA_08455, BPNJPA_09290, BPNJPA_14310

Subsystem: L-phenylalanine biosynthesis II